Starch and sucrose metabolism in Limosilactobacillus frumenti
Subsystem of Limosilactobacillus_frumenti_MAG_01_testmultiplegenomes (TheMEMOLab/SalmonMicrobialGenomeAtlas_SMGA), a genome-scale metabolic model of Limosilactobacillus frumenti. It holds 5 reactions and 5 genes.
The model file names no subsystems; reactions are grouped by the subsystem or pathway that their identifiers have in BiGG, VMH, KEGG or MetaCyc, so a group may be only a fragment of its pathway.

- H2O + Cellobiose -> 2 D-Glucose in the cytosol. cellobiose glucohydrolase (EC 3.2.1.21, 3.2.1.74), encoded by Limosilactobacillus_frumenti_MAG_01__testmultiplegenomes.RAST.CDS.1166.
- Phosphate + Maltose <-> D-Glucose + Beta D Glucose 1 phosphate in the cytosol. Maltose phosphate 1 beta D glucosyltransferase (EC 2.4.1.8), encoded by Limosilactobacillus_frumenti_MAG_01__testmultiplegenomes.RAST.CDS.1081.
- Phosphate + Trehalose <-> D-Glucose + Beta D Glucose 1 phosphate in the cytosol. alpha alpha Trehalose orthophosphate beta D glucosyltransferase (EC 2.4.1.64), encoded by Limosilactobacillus_frumenti_MAG_01__testmultiplegenomes.RAST.CDS.1081.
- Beta D Glucose 1 phosphate <-> Beta D glucose 6 phosphate in the cytosol. beta D Glucose 1 phosphate 1 6 phosphomutase (EC 5.4.2.6), encoded by Limosilactobacillus_frumenti_MAG_01__testmultiplegenomes.RAST.CDS.1080 or Limosilactobacillus_frumenti_MAG_01__testmultiplegenomes.RAST.CDS.645.
- Phosphate + Sucrose <-> D-Glucose 1-phosphate + D-Fructose in the cytosol. sucrose phosphate alpha D glucosyltransferase (EC 2.4.1.7), encoded by Limosilactobacillus_frumenti_MAG_01__testmultiplegenomes.RAST.CDS.607.